Pathway: Metabolic pathways - Rhodanobacter denitrificans (part 3 of 7)
KEGG pathway rhd01100
Organism: Rhodanobacter denitrificans (Prokaryotes > Bacteria > other Gammaproteobacteria > Rhodanobacter)
Derived from the reference map by orthology, which does not show that the pathway is active here.

[Methylcitrate cycle (module M00982, complete in this genome)]
1) Oxaloacetate + Propanoyl-CoA <=> 2-Methylcitrate. 2-Methylcitrate + CoA <=> Propanoyl-CoA + Oxaloacetate + H2O (R00931, EC 2.3.3.5). Catalysed by 2-methylcitrate synthase: R2APBS1_1547.
2) 2-Methylcitrate <=> 2-Methyl-trans-aconitate. Reaction R11263. No gene is listed for this step.
3) 2-Methyl-trans-aconitate <=> (Z)-But-2-ene-1,2,3-tricarboxylate. Reaction R11264. No gene is listed for this step.
  Alternative to steps 2-3: 2-Methylcitrate <=> (Z)-But-2-ene-1,2,3-tricarboxylate. 2-Methylcitrate <=> (Z)-But-2-ene-1,2,3-tricarboxylate + H2O (R04424, EC 4.2.1.79). Catalysed by 2-methylcitrate dehydratase: R2APBS1_1550, R2APBS1_2542.
4) (Z)-But-2-ene-1,2,3-tricarboxylate <=> (2S,3R)-3-Hydroxybutane-1,2,3-tricarboxylate. (2S,3R)-3-Hydroxybutane-1,2,3-tricarboxylate <=> (Z)-But-2-ene-1,2,3-tricarboxylate + H2O (R04425, EC 4.2.1.99). Catalysed by aconitate hydratase A / 2-methylisocitrate dehydratase: R2APBS1_1528.
5) (2S,3R)-3-Hydroxybutane-1,2,3-tricarboxylate <=> Succinate. (2S,3R)-3-Hydroxybutane-1,2,3-tricarboxylate <=> Pyruvate + Succinate (R00409, EC 4.1.3.30). Catalysed by isocitrate/methylisocitrate lyase: R2APBS1_3601; methylisocitrate lyase: R2APBS1_1546.
6) Succinate <=> Fumarate. Reaction R02164 (R2APBS1_0213, R2APBS1_2375, R2APBS1_0212, R2APBS1_2374, R2APBS1_0215, R2APBS1_2377, R2APBS1_0214, R2APBS1_2376), as in step 8 of module M00009.
7) Fumarate <=> (S)-Malate. Reaction R01082 (R2APBS1_3193, R2APBS1_1508), as in step 9 of module M00009.
8) (S)-Malate <=> Oxaloacetate. Reaction R00342 (R2APBS1_1541), as in step 10 of module M00009.

[Tryptophan biosynthesis, chorismate => tryptophan (module M00023, complete in this genome)]
1) Chorismate <=> Anthranilate. Chorismate + Ammonia <=> Anthranilate + Pyruvate + H2O (R00985, EC 4.1.3.27). Catalysed by anthranilate synthase component I: R2APBS1_3429; anthranilate synthase component II: R2APBS1_3397. Alternatively: Chorismate + L-Glutamine <=> Anthranilate + Pyruvate + L-Glutamate (R00986, EC 4.1.3.27). Catalysed by anthranilate synthase component I: R2APBS1_3429; anthranilate synthase component II: R2APBS1_3397.
2) Anthranilate <=> N-(5-Phospho-D-ribosyl)anthranilate. N-(5-Phospho-D-ribosyl)anthranilate + Diphosphate <=> Anthranilate + 5-Phospho-alpha-D-ribose 1-diphosphate (R01073, EC 2.4.2.18). Catalysed by anthranilate phosphoribosyltransferase: R2APBS1_3396.
3) N-(5-Phospho-D-ribosyl)anthranilate <=> 1-(2-Carboxyphenylamino)-1-deoxy-D-ribulose 5-phosphate (R03509, EC 5.3.1.24). Catalysed by phosphoribosylanthranilate isomerase: R2APBS1_1347.
4) 1-(2-Carboxyphenylamino)-1-deoxy-D-ribulose 5-phosphate <=> Indoleglycerol phosphate. 1-(2-Carboxyphenylamino)-1-deoxy-D-ribulose 5-phosphate <=> Indoleglycerol phosphate + CO2 + H2O (R03508, EC 4.1.1.48). Catalysed by indole-3-glycerol phosphate synthase: R2APBS1_3395.
5) Indoleglycerol phosphate <=> L-Tryptophan. L-Serine + Indoleglycerol phosphate <=> L-Tryptophan + D-Glyceraldehyde 3-phosphate + H2O (R02722, EC 4.2.1.20). Catalysed by tryptophan synthase alpha chain: R2APBS1_1350; tryptophan synthase beta chain: R2APBS1_1349.

[Glyoxylate cycle (module M00012, complete in this genome)]
1) Acetyl-CoA + Oxaloacetate <=> Citrate. Reaction R00351 (R2APBS1_3347, R2APBS1_1547), as in step 1 of module M00009.
2) Citrate <=> cis-Aconitate. Reaction R01325 (R2APBS1_1528), as in step 2 of module M00009.
3) cis-Aconitate <=> Isocitrate. Reaction R01900 (R2APBS1_1528), as in step 2 of module M00009.
4) Isocitrate <=> Glyoxylate. Isocitrate <=> Succinate + Glyoxylate (R00479, EC 4.1.3.1). Catalysed by isocitrate/methylisocitrate lyase: R2APBS1_3601.
5) Acetyl-CoA + Glyoxylate <=> (S)-Malate. (S)-Malate + CoA <=> Acetyl-CoA + H2O + Glyoxylate (R00472, EC 2.3.3.9). Catalysed by malate synthase: R2APBS1_3600.
6) (S)-Malate <=> Oxaloacetate. Reaction R00342 (R2APBS1_1541), as in step 10 of module M00009.

[Threonine biosynthesis, aspartate => homoserine => threonine (module M00018, complete in this genome)]
1) L-Aspartate <=> 4-Phospho-L-aspartate. Reaction R00480 (R2APBS1_3192), as in step 1 of module M00016.
2) 4-Phospho-L-aspartate <=> L-Aspartate 4-semialdehyde. Reaction R02291 (R2APBS1_1343), as in step 2 of module M00016.
3) L-Aspartate 4-semialdehyde <=> L-Homoserine. L-Homoserine + NAD+ <=> L-Aspartate 4-semialdehyde + NADH + H+ (R01773, EC 1.1.1.3). Catalysed by homoserine dehydrogenase: R2APBS1_0634, R2APBS1_3647. Alternatively: L-Homoserine + NADP+ <=> L-Aspartate 4-semialdehyde + NADPH + H+ (R01775, EC 1.1.1.3). Catalysed by homoserine dehydrogenase: R2APBS1_0634, R2APBS1_3647.
4) L-Homoserine <=> O-Phospho-L-homoserine. ATP + L-Homoserine <=> ADP + O-Phospho-L-homoserine (R01771, EC 2.7.1.39). Catalysed by homoserine kinase: R2APBS1_3648.
5) O-Phospho-L-homoserine <=> L-Threonine. O-Phospho-L-homoserine + H2O <=> L-Threonine + Orthophosphate (R01466, EC 4.2.3.1). Catalysed by threonine synthase: R2APBS1_3649.

[Pyrimidine deoxyribonucleotide biosynthesis, UDP => dTTP (module M00938, complete in this genome)]
1) UDP <=> dUDP. Reaction R02018 (R2APBS1_0415, R2APBS1_1901, R2APBS1_1902, R2APBS1_1903, R2APBS1_3606, R2APBS1_3608), as in step 7 of module M00053.
2) dUDP <=> dUTP. Reaction R02331 (R2APBS1_1777), as in step 8 of module M00053.
3) dUTP <=> dUMP. dUTP + H2O <=> dUMP + Diphosphate (R02100, EC 3.6.1.23). Catalysed by dUTP diphosphatase: R2APBS1_3852.
4) dUMP <=> dTMP. dUMP + 5,10-Methylenetetrahydrofolate <=> Dihydrofolate + dTMP (R02101, EC 2.1.1.45). Catalysed by thymidylate synthase: R2APBS1_0902.
5) dTMP <=> dTDP. ATP + dTMP <=> ADP + dTDP (R02094, EC 2.7.4.9). Catalysed by dTMP kinase: R2APBS1_1454.
6) dTDP <=> dTTP. ATP + dTDP <=> ADP + dTTP (R02093, EC 2.7.4.6). Catalysed by nucleoside-diphosphate kinase: R2APBS1_1777.

[Guanine ribonucleotide biosynthesis, IMP => GDP,GTP (module M00050, complete in this genome)]
1) IMP <=> Xanthosine 5'-phosphate. IMP + NAD+ + H2O <=> Xanthosine 5'-phosphate + NADH + H+ (R01130, EC 1.1.1.205). Catalysed by IMP dehydrogenase: R2APBS1_1769.
2) Xanthosine 5'-phosphate <=> GMP. ATP + Xanthosine 5'-phosphate + Ammonia <=> AMP + Diphosphate + GMP (R01230, EC 6.3.5.2). Catalysed by GMP synthase (glutamine-hydrolysing): R2APBS1_1768, R2APBS1_3836. Alternatively: ATP + Xanthosine 5'-phosphate + L-Glutamine + H2O <=> AMP + Diphosphate + GMP + L-Glutamate (R01231, EC 6.3.5.2). Catalysed by GMP synthase (glutamine-hydrolysing): R2APBS1_1768, R2APBS1_3836.
3) GMP <=> GDP. ATP + GMP <=> ADP + GDP (R00332, EC 2.7.4.8). Catalysed by guanylate kinase: R2APBS1_3360.
4) GDP <=> GTP. ATP + GDP <=> ADP + GTP (R00330, EC 2.7.4.6). Catalysed by nucleoside-diphosphate kinase: R2APBS1_1777.

[Pyrimidine ribonucleotide biosynthesis, UMP => UDP/UTP,CDP/CTP (module M00052, complete in this genome)]
1) UMP <=> UDP. ATP + UMP <=> ADP + UDP (R00158, EC 2.7.4.22). Catalysed by uridylate kinase: R2APBS1_1040.
2) UDP <=> UTP. ATP + UDP <=> ADP + UTP (R00156, EC 2.7.4.6). Catalysed by nucleoside-diphosphate kinase: R2APBS1_1777.
3) UTP <=> CTP. ATP + UTP + Ammonia <=> ADP + Orthophosphate + CTP (R00571, EC 6.3.4.2). Catalysed by CTP synthase: R2APBS1_2292. Alternatively: ATP + UTP + L-Glutamine + H2O <=> ADP + Orthophosphate + CTP + L-Glutamate (R00573, EC 6.3.4.2). Catalysed by CTP synthase: R2APBS1_2292.
4) CTP <=> CDP. ATP + CDP <=> ADP + CTP (R00570, EC 2.7.4.6). Catalysed by nucleoside-diphosphate kinase: R2APBS1_1777.

[Tyrosine degradation, tyrosine => homogentisate (module M00044, complete in this genome)]
1) L-Tyrosine <=> 3-(4-Hydroxyphenyl)pyruvate. L-Tyrosine + 2-Oxoglutarate <=> 3-(4-Hydroxyphenyl)pyruvate + L-Glutamate (R00734, EC 2.6.1.1, 2.6.1.57, 2.6.1.9). Catalysed by aspartate aminotransferase: R2APBS1_1540; histidinol-phosphate aminotransferase: R2APBS1_1366; aromatic-amino-acid transaminase: R2APBS1_3581.
2) 3-(4-Hydroxyphenyl)pyruvate <=> Homogentisate. 3-(4-Hydroxyphenyl)pyruvate + Oxygen <=> Homogentisate + CO2 (R02521, EC 1.13.11.27). Catalysed by 4-hydroxyphenylpyruvate dioxygenase: R2APBS1_0536.
3) Homogentisate <=> 4-Maleylacetoacetate. Homogentisate + Oxygen <=> 4-Maleylacetoacetate (R02519, EC 1.13.11.5). Catalysed by homogentisate 1,2-dioxygenase: R2APBS1_0537.
4) 4-Maleylacetoacetate <=> 4-Fumarylacetoacetate (R03181, EC 5.2.1.2). Catalysed by maleylacetoacetate isomerase: R2APBS1_0560.
5) 4-Fumarylacetoacetate <=> Acetoacetate + Fumarate. Acetoacetate + Fumarate <=> 4-Fumarylacetoacetate + H2O (R01364, EC 3.7.1.2). Catalysed by fumarylacetoacetate (FAA) hydrolase: R2APBS1_0538.

[Histidine degradation, histidine => N-formiminoglutamate => glutamate (module M00045, complete in this genome)]
1) L-Histidine <=> Urocanate. L-Histidine <=> Urocanate + Ammonia (R01168, EC 4.3.1.3). Catalysed by histidine ammonia-lyase: R2APBS1_1427.
2) Urocanate <=> 4-Imidazolone-5-propanoate. 4-Imidazolone-5-propanoate <=> Urocanate + H2O (R02914, EC 4.2.1.49). Catalysed by urocanate hydratase: R2APBS1_2346.
3) 4-Imidazolone-5-propanoate <=> N-Formimino-L-glutamate. 4-Imidazolone-5-propanoate + H2O <=> N-Formimino-L-glutamate (R02288, EC 3.5.2.7). Catalysed by imidazolonepropionase: R2APBS1_2364.
4) N-Formimino-L-glutamate <=> N-Formyl-L-glutamate. N-Formimino-L-glutamate + H2O <=> N-Formyl-L-glutamate + Ammonia (R02286, EC 3.5.3.13). Catalysed by formimidoylglutamate deiminase: R2APBS1_2362.
5) N-Formyl-L-glutamate <=> L-Glutamate. N-Formyl-L-glutamate + H2O <=> Formate + L-Glutamate (R00525, EC 3.5.1.68). Catalysed by N-formylglutamate deformylase: R2APBS1_1168.

[NAD biosynthesis, aspartate => quinolinate => NAD (module M00115, complete in this genome)]
1) L-Aspartate <=> Iminoaspartate. L-Aspartate + Oxygen <=> Iminoaspartate + Hydrogen peroxide (R00481, EC 1.4.3.16). Catalysed by L-aspartate oxidase: R2APBS1_2915.
2) Iminoaspartate <=> Quinolinate. Quinolinate + 2 H2O + Orthophosphate <=> Iminoaspartate + Glycerone phosphate (R04292, EC 2.5.1.72). Catalysed by quinolinate synthase: R2APBS1_2916.
3) Quinolinate <=> Nicotinate D-ribonucleotide. Nicotinate D-ribonucleotide + Diphosphate + CO2 <=> Quinolinate + 5-Phospho-alpha-D-ribose 1-diphosphate (R03348, EC 2.4.2.19). Catalysed by nicotinate-nucleotide pyrophosphorylase (carboxylating): R2APBS1_2937.
4) Nicotinate D-ribonucleotide <=> Deamino-NAD+. ATP + Nicotinate D-ribonucleotide <=> Diphosphate + Deamino-NAD+ (R03005, EC 2.7.7.18). Catalysed by nicotinate-nucleotide adenylyltransferase: R2APBS1_1137.
5) Deamino-NAD+ <=> NAD+. ATP + Deamino-NAD+ + L-Glutamine + H2O <=> AMP + Diphosphate + NAD+ + L-Glutamate (R00257, EC 6.3.5.1). Catalysed by NAD+ synthase (glutamine-hydrolysing): R2APBS1_0699.

[Pantothenate biosynthesis, valine/L-aspartate => pantothenate (module M00119, complete in this genome)]
1) L-Valine <=> 3-Methyl-2-oxobutanoic acid. Reaction R01214 (R2APBS1_3305, R2APBS1_3652), as in step 5 of module M00019.
2) 3-Methyl-2-oxobutanoic acid <=> 2-Dehydropantoate. 5,10-Methylenetetrahydrofolate + 3-Methyl-2-oxobutanoic acid + H2O <=> Tetrahydrofolate + 2-Dehydropantoate (R01226, EC 2.1.2.11). Catalysed by 3-methyl-2-oxobutanoate hydroxymethyltransferase: R2APBS1_2592.
3) 2-Dehydropantoate <=> (R)-Pantoate. (R)-Pantoate + NADP+ <=> 2-Dehydropantoate + NADPH + H+ (R02472, EC 1.1.1.169). Catalysed by 2-dehydropantoate 2-reductase: R2APBS1_1079.
4) New starting compound: L-Aspartate <=> beta-Alanine. L-Aspartate <=> beta-Alanine + CO2 (R00489, EC 4.1.1.11). Catalysed by aspartate 1-decarboxylase: R2APBS1_2590.
5) (R)-Pantoate + beta-Alanine <=> Pantothenate. ATP + (R)-Pantoate + beta-Alanine <=> AMP + Diphosphate + Pantothenate (R02473, EC 6.3.2.1). Catalysed by pantoate--beta-alanine ligase: R2APBS1_2591.

[Coenzyme A biosynthesis, pantothenate => CoA (module M00120, complete in this genome)]
1) Pantothenate <=> D-4'-Phosphopantothenate. ATP + Pantothenate <=> ADP + D-4'-Phosphopantothenate (R03018, EC 2.7.1.33). Catalysed by type III pantothenate kinase: R2APBS1_0515.
2) D-4'-Phosphopantothenate <=> (R)-4'-Phosphopantothenoyl-L-cysteine. CTP + D-4'-Phosphopantothenate + L-Cysteine <=> CMP + Diphosphate + (R)-4'-Phosphopantothenoyl-L-cysteine (R04231, EC 6.3.2.5). Catalysed by phosphopantothenoylcysteine decarboxylase / phosphopantothenate---cysteine ligase: R2APBS1_3853.
3) (R)-4'-Phosphopantothenoyl-L-cysteine <=> Pantetheine 4'-phosphate. (R)-4'-Phosphopantothenoyl-L-cysteine <=> Pantetheine 4'-phosphate + CO2 (R03269, EC 4.1.1.36). Catalysed by phosphopantothenoylcysteine decarboxylase / phosphopantothenate---cysteine ligase: R2APBS1_3853.
4) Pantetheine 4'-phosphate <=> Dephospho-CoA. ATP + Pantetheine 4'-phosphate <=> Diphosphate + Dephospho-CoA (R03035, EC 2.7.7.3). Catalysed by pantetheine-phosphate adenylyltransferase: R2APBS1_3028.
5) Dephospho-CoA <=> CoA. ATP + Dephospho-CoA <=> ADP + CoA (R00130, EC 2.7.1.24). Catalysed by dephospho-CoA kinase: R2APBS1_0905.

[Biotin biosynthesis, pimeloyl-ACP/CoA => biotin (module M00123, complete in this genome)]
1) Pimeloyl-[acyl-carrier protein] <=> 8-Amino-7-oxononanoate. Pimeloyl-[acyl-carrier protein] + L-Alanine <=> 8-Amino-7-oxononanoate + Acyl-carrier protein + CO2 (R10124, EC 2.3.1.47). Catalysed by 8-amino-7-oxononanoate synthase: R2APBS1_3669.
2) New starting compound: Pimeloyl-CoA <=> 8-Amino-7-oxononanoate. Pimeloyl-CoA + L-Alanine <=> 8-Amino-7-oxononanoate + CoA + CO2 (R03210, EC 2.3.1.47). Catalysed by 8-amino-7-oxononanoate synthase: R2APBS1_3669.
3) 8-Amino-7-oxononanoate <=> 7,8-Diaminononanoate. S-Adenosyl-L-methionine + 8-Amino-7-oxononanoate <=> S-Adenosyl-4-methylthio-2-oxobutanoate + 7,8-Diaminononanoate (R03231, EC 2.6.1.62). Catalysed by adenosylmethionine---8-amino-7-oxononanoate aminotransferase: R2APBS1_0869.
4) 7,8-Diaminononanoate <=> Dethiobiotin. ATP + 7,8-Diaminononanoate + CO2 <=> ADP + Orthophosphate + Dethiobiotin (R03182, EC 6.3.3.3). Catalysed by dethiobiotin synthetase: R2APBS1_0265.
5) Dethiobiotin <=> Biotin. Dethiobiotin + Sulfur donor + 2 S-Adenosyl-L-methionine + 2 e- + 2 H+ <=> Biotin + 2 L-Methionine + 2 5'-Deoxyadenosine (R01078, EC 2.8.1.6). Catalysed by biotin synthase: R2APBS1_3668.

[Methionine degradation (module M00035, complete in this genome)]
1) L-Methionine <=> S-Adenosyl-L-methionine. Reaction R00177 (R2APBS1_3289), as in step 1 of module M00034.
2) S-Adenosyl-L-methionine <=> S-Adenosyl-L-homocysteine. S-Adenosyl-L-methionine + DNA cytosine <=> S-Adenosyl-L-homocysteine + 5-Methylcytosine in DNA (R04858, EC 2.1.1.37). Catalysed by DNA (cytosine-5)-methyltransferase 1: R2APBS1_0423.
3) S-Adenosyl-L-homocysteine <=> L-Homocysteine. S-Adenosyl-L-homocysteine + H2O <=> Adenosine + L-Homocysteine (R00192, EC 3.13.2.1). Catalysed by adenosylhomocysteinase: R2APBS1_3295.
4) L-Serine + L-Homocysteine <=> L-Cystathionine. L-Serine + L-Homocysteine <=> L-Cystathionine + H2O (R01290, EC 4.2.1.22). Catalysed by cystathionine beta-synthase: R2APBS1_0565.

[Adenine ribonucleotide biosynthesis, IMP => ADP,ATP (module M00049, complete in this genome)]
1) IMP <=> N6-(1,2-Dicarboxyethyl)-AMP. GTP + IMP + L-Aspartate <=> GDP + Orthophosphate + N6-(1,2-Dicarboxyethyl)-AMP (R01135, EC 6.3.4.4). Catalysed by adenylosuccinate synthase: R2APBS1_1565.
2) N6-(1,2-Dicarboxyethyl)-AMP <=> AMP. N6-(1,2-Dicarboxyethyl)-AMP <=> Fumarate + AMP (R01083, EC 4.3.2.2). Catalysed by adenylosuccinate lyase: R2APBS1_1507.
3) AMP <=> ADP. ATP + AMP <=> 2 ADP (R00127, EC 2.7.4.3). Catalysed by adenylate kinase: R2APBS1_0377.
4) ADP <=> ATP. ATP + NDP <=> ADP + Nucleoside triphosphate (R00331, EC 2.7.4.6). Catalysed by nucleoside-diphosphate kinase: R2APBS1_1777.

[CMP-KDO biosynthesis, ribulose-5P => CMP-KDO (module M00063, complete in this genome)]
1) D-Ribulose 5-phosphate <=> D-Arabinose 5-phosphate. D-Arabinose 5-phosphate <=> D-Ribulose 5-phosphate (R01530, EC 5.3.1.13). Catalysed by arabinose-5-phosphate isomerase: R2APBS1_3132.
2) D-Arabinose 5-phosphate <=> 3-Deoxy-D-manno-octulosonate 8-phosphate. 3-Deoxy-D-manno-octulosonate 8-phosphate + Orthophosphate <=> Phosphoenolpyruvate + D-Arabinose 5-phosphate + H2O (R03254, EC 2.5.1.55). Catalysed by 2-dehydro-3-deoxyphosphooctonate aldolase (KDO 8-P synthase): R2APBS1_2291.
3) 3-Deoxy-D-manno-octulosonate 8-phosphate <=> 3-Deoxy-D-manno-octulosonate. 3-Deoxy-D-manno-octulosonate 8-phosphate + H2O <=> 3-Deoxy-D-manno-octulosonate + Orthophosphate (R03350, EC 3.1.3.45). Catalysed by 3-deoxy-D-manno-octulosonate 8-phosphate phosphatase (KDO 8-P phosphatase): R2APBS1_3133.
4) 3-Deoxy-D-manno-octulosonate <=> CMP-3-deoxy-D-manno-octulosonate. CTP + 3-Deoxy-D-manno-octulosonate <=> Diphosphate + CMP-3-deoxy-D-manno-octulosonate (R03351, EC 2.7.7.38). Catalysed by 3-deoxy-manno-octulosonate cytidylyltransferase (CMP-KDO synthetase): R2APBS1_1616.

[Entner-Doudoroff pathway, glucose-6P => glyceraldehyde-3P + pyruvate (module M00008, complete in this genome)]
1) beta-D-Glucose 6-phosphate <=> D-Glucono-1,5-lactone 6-phosphate. Reaction R02736 (R2APBS1_0132, R2APBS1_3906), as in step 1 of module M00004.
2) D-Glucono-1,5-lactone 6-phosphate <=> 6-Phospho-D-gluconate. Reaction R02035 (R2APBS1_0131), as in step 2 of module M00004.
3) 6-Phospho-D-gluconate <=> 2-Dehydro-3-deoxy-6-phospho-D-gluconate. 6-Phospho-D-gluconate <=> 2-Dehydro-3-deoxy-6-phospho-D-gluconate + H2O (R02036, EC 4.2.1.12). Catalysed by phosphogluconate dehydratase: R2APBS1_0130.
4) 2-Dehydro-3-deoxy-6-phospho-D-gluconate <=> D-Glyceraldehyde 3-phosphate + Pyruvate (R05605, EC 4.1.2.14). Catalysed by 2-dehydro-3-deoxyphosphogluconate aldolase / (4S)-4-hydroxy-2-oxoglutarate aldolase: R2APBS1_0129.

[Assimilatory sulfate reduction, sulfate => H2S (module M00176, complete in this genome)]
1) Sulfate <=> Adenylyl sulfate. ATP + Sulfate <=> Diphosphate + Adenylyl sulfate (R00529, EC 2.7.7.4). Catalysed by bifunctional enzyme CysN/CysC: R2APBS1_0593; sulfate adenylyltransferase subunit 2: R2APBS1_0592.
2) Adenylyl sulfate <=> 3'-Phosphoadenylyl sulfate. ATP + Adenylyl sulfate <=> ADP + 3'-Phosphoadenylyl sulfate (R00509, EC 2.7.1.25). Catalysed by bifunctional enzyme CysN/CysC: R2APBS1_0593.
3) 3'-Phosphoadenylyl sulfate <=> Sulfite. Thioredoxin + 3'-Phosphoadenylyl sulfate <=> Thioredoxin disulfide + Sulfite + Adenosine 3',5'-bisphosphate (R02021, EC 1.8.4.8). Catalysed by phosphoadenosine phosphosulfate reductase: R2APBS1_1501.
4) Sulfite <=> Hydrogen sulfide. Hydrogen sulfide + 3 NADP+ + 3 H2O <=> Sulfite + 3 NADPH + 3 H+ (R00858, EC 1.8.1.2). Catalysed by sulfite reductase (NADPH) flavoprotein alpha-component: R2APBS1_1103, R2APBS1_1499; sulfite reductase (NADPH) hemoprotein beta-component: R2APBS1_1500.

[Glycine cleavage system (module M00621, complete in this genome)]
1) Glycine + Lipoylprotein <=> [Protein]-S8-aminomethyldihydrolipoyllysine + CO2 (R03425, EC 1.4.4.2). Catalysed by glycine cleavage system P protein (glycine dehydrogenase): R2APBS1_1587.
2) [Protein]-S8-aminomethyldihydrolipoyllysine + Tetrahydrofolate <=> Dihydrolipoylprotein + 5,10-Methylenetetrahydrofolate + Ammonia (R04125, EC 2.1.2.10). Catalysed by glycine cleavage system T protein (aminomethyltransferase): R2APBS1_0594.
3) Dihydrolipoylprotein <=> Lipoylprotein. Dihydrolipoylprotein + NAD+ <=> Lipoylprotein + NADH + H+ (R03815, EC 1.8.1.4). Catalysed by dihydrolipoyl dehydrogenase: R2APBS1_1493, R2APBS1_3454.
4) From the substrate of step 2: Glycine + Tetrahydrofolate <=> Ammonia + 5,10-Methylenetetrahydrofolate. Glycine + Tetrahydrofolate + NAD+ <=> 5,10-Methylenetetrahydrofolate + Ammonia + CO2 + NADH + H+ (R01221, EC 1.4.1.27). Catalysed by glycine cleavage system P protein (glycine dehydrogenase): R2APBS1_1587; dihydrolipoyl dehydrogenase: R2APBS1_1493, R2APBS1_3454; glycine cleavage system T protein (aminomethyltransferase): R2APBS1_0594; glycine cleavage system H protein: R2APBS1_0595.

[Leucine biosynthesis, 2-oxoisovalerate => 2-oxoisocaproate (module M00432, complete in this genome)]
1) 3-Methyl-2-oxobutanoic acid + Acetyl-CoA <=> alpha-Isopropylmalate. alpha-Isopropylmalate + CoA <=> Acetyl-CoA + 3-Methyl-2-oxobutanoic acid + H2O (R01213, EC 2.3.3.13). Catalysed by 2-isopropylmalate synthase: R2APBS1_3651.
2) alpha-Isopropylmalate => (2R,3S)-3-Isopropylmalate. alpha-Isopropylmalate <=> 2-Isopropylmaleate + H2O (R03968, EC 4.2.1.33). Catalysed by 3-isopropylmalate/(R)-2-methylmalate dehydratase large subunit: R2APBS1_3653; 3-isopropylmalate/(R)-2-methylmalate dehydratase small subunit: R2APBS1_3654. Then: (2R,3S)-3-Isopropylmalate <=> 2-Isopropylmaleate + H2O (R04001, EC 4.2.1.33). Catalysed by 3-isopropylmalate/(R)-2-methylmalate dehydratase large subunit: R2APBS1_3653; 3-isopropylmalate/(R)-2-methylmalate dehydratase small subunit: R2APBS1_3654.
3) (2R,3S)-3-Isopropylmalate <=> 4-Methyl-2-oxopentanoate. (2R,3S)-3-Isopropylmalate + NAD+ <=> (2S)-2-Isopropyl-3-oxosuccinate + NADH + H+ (R04426, EC 1.1.1.85). Catalysed by 3-isopropylmalate dehydrogenase: R2APBS1_3655. Then: 4-Methyl-2-oxopentanoate + CO2 <=> (2S)-2-Isopropyl-3-oxosuccinate (R01652). Non-enzymatic.

[Fatty acid biosynthesis, initiation (module M00082, complete in this genome)]
1) Acetyl-CoA <=> Malonyl-CoA. ATP + Acetyl-CoA + HCO3- <=> ADP + Orthophosphate + Malonyl-CoA (R00742, EC 6.4.1.2). Catalysed by acetyl-CoA carboxylase, biotin carboxylase subunit: R2APBS1_0339; acetyl-CoA carboxylase carboxyl transferase subunit alpha: R2APBS1_1024; acetyl-CoA carboxylase carboxyl transferase subunit beta: R2APBS1_1351; acetyl-CoA carboxylase biotin carboxyl carrier protein: R2APBS1_0340.
2) Malonyl-CoA <=> Malonyl-[acyl-carrier protein]. Malonyl-CoA + Acyl-carrier protein <=> CoA + Malonyl-[acyl-carrier protein] (R01626, EC 2.3.1.39). Catalysed by [acyl-carrier-protein] S-malonyltransferase: R2APBS1_1447.
3) From the substrate of step 1: Acetyl-CoA <=> Acetyl-[acyl-carrier protein]. Reaction R01624. No gene is listed for this step.
4) Acetyl-[acyl-carrier protein] + Malonyl-[acyl-carrier protein] <=> Acetoacetyl-[acp]. Reaction R04355 (R2APBS1_2913, R2APBS1_3758, R2APBS1_1450), as in step 1 of module M00083.
  Alternative to steps 3-4: Acetyl-CoA + Malonyl-[acyl-carrier protein] <=> Acetoacetyl-[acp]. Acetyl-CoA + Malonyl-[acyl-carrier protein] <=> Acetoacetyl-[acp] + CoA + CO2 (R10707, EC 2.3.1.180). Catalysed by 3-oxoacyl-[acyl-carrier-protein] synthase III: R2APBS1_1446.

[dTDP-L-Rha biosynthesis, Glc-1P => dTDP-L-Rha (module M00793, complete in this genome)]
1) D-Glucose 1-phosphate <=> dTDP-glucose. dTTP + D-Glucose 1-phosphate <=> Diphosphate + dTDP-glucose (R02328, EC 2.7.7.24). Catalysed by glucose-1-phosphate thymidylyltransferase: R2APBS1_0573.
2) dTDP-glucose <=> dTDP-4-oxo-6-deoxy-D-glucose. dTDP-glucose <=> dTDP-4-oxo-6-deoxy-D-glucose + H2O (R06513, EC 4.2.1.46). Catalysed by dTDP-glucose 4,6-dehydratase: R2APBS1_0574.
3) dTDP-4-oxo-6-deoxy-D-glucose <=> dTDP-4-dehydro-beta-L-rhamnose (R06514, EC 5.1.3.13). Catalysed by dTDP-4-dehydrorhamnose 3,5-epimerase: R2APBS1_0572.
4) dTDP-4-dehydro-beta-L-rhamnose <=> dTDP-L-rhamnose. dTDP-L-rhamnose + NADP+ <=> dTDP-4-dehydro-beta-L-rhamnose + NADPH + H+ (R02777, EC 1.1.1.133). Catalysed by dTDP-4-dehydrorhamnose reductase: R2APBS1_0571.

[Lipoic acid biosynthesis, plants and bacteria, octanoyl-ACP => dihydrolipoyl-E2/H (module M00881, complete in this genome)]
1) Octanoyl-[acp] <=> [Lipoyl-carrier protein E2]-N6-octanoyl-L-lysine. Octanoyl-[acp] + Lipoyl-carrier protein E2 <=> [Lipoyl-carrier protein E2]-N6-octanoyl-L-lysine + Acyl-carrier protein (R12427, EC 2.3.1.181). Catalysed by lipoyl(octanoyl) transferase: R2APBS1_0404.
2) [Lipoyl-carrier protein E2]-N6-octanoyl-L-lysine <=> Enzyme N6-(dihydrolipoyl)lysine. [Lipoyl-carrier protein E2]-N6-octanoyl-L-lysine + [Fe-S] cluster scaffold protein carrying a [4Fe-4S]2+ cluster + 2 S-Adenosyl-L-methionine + 2 Reduced [2Fe-2S] ferredoxin + 8 H+ <=> Enzyme N6-(dihydrolipoyl)lysine + [Fe-S] cluster scaffold protein + 2 Hydrogen sulfide + 4 Fe2+ + 2 L-Methionine + 2 5'-Deoxyadenosine + 2 Oxidized [2Fe-2S] ferredoxin (R12423, EC 2.8.1.8). Catalysed by lipoyl synthase: R2APBS1_0405, R2APBS1_2297.
3) From the substrate of step 1: Octanoyl-[acp] <=> [Glycine cleavage system H]-N6-octanoyl-L-lysine. Octanoyl-[acp] + Glycine cleavage system H <=> [Glycine cleavage system H]-N6-octanoyl-L-lysine + Acyl-carrier protein (R12428, EC 2.3.1.181). Catalysed by lipoyl(octanoyl) transferase: R2APBS1_0404.
4) [Glycine cleavage system H]-N6-octanoyl-L-lysine <=> Dihydrolipoylprotein. [Glycine cleavage system H]-N6-octanoyl-L-lysine + [Fe-S] cluster scaffold protein carrying a [4Fe-4S]2+ cluster + 2 S-Adenosyl-L-methionine + 2 Reduced [2Fe-2S] ferredoxin + 8 H+ <=> Dihydrolipoylprotein + [Fe-S] cluster scaffold protein + 2 Hydrogen sulfide + 4 Fe2+ + 2 L-Methionine + 2 5'-Deoxyadenosine + 2 Oxidized [2Fe-2S] ferredoxin (R12424, EC 2.8.1.8). Catalysed by lipoyl synthase: R2APBS1_0405, R2APBS1_2297.

[UDP-MurNAc biosynthesis, anhMurNAc => UDP-MurNAc (module M00996, complete in this genome)]
1) 1,6-Anhydro-N-acetyl-beta-muramate <=> N-Acetylmuramic acid 6-phosphate. ATP + 1,6-Anhydro-N-acetyl-beta-muramate + H2O <=> ADP + N-Acetylmuramic acid 6-phosphate (R12755, EC 2.7.1.170). Catalysed by anhydro-N-acetylmuramic acid kinase: R2APBS1_3845.
2) N-Acetylmuramic acid 6-phosphate <=> N-Acetylmuramate. N-Acetylmuramic acid 6-phosphate + H2O <=> N-Acetylmuramate + Orthophosphate (R11785, EC 3.1.3.105). Catalysed by N-acetyl-D-muramate 6-phosphate phosphatase: R2APBS1_1194.
3) N-Acetylmuramate <=> N-Acetylmuramic acid alpha-1-phosphate. N-Acetylmuramate + ATP <=> N-Acetylmuramic acid alpha-1-phosphate + ADP (R11024, EC 2.7.1.221). Catalysed by N-acetylmuramate 1-kinase: R2APBS1_1072.
4) N-Acetylmuramic acid alpha-1-phosphate <=> UDP-N-acetylmuramate. N-Acetylmuramic acid alpha-1-phosphate + UTP <=> UDP-N-acetylmuramate + Diphosphate (R11025, EC 2.7.7.99). Catalysed by N-acetyl-alpha-D-muramate 1-phosphate uridylyltransferase: R2APBS1_1071.

[Phenylalanine biosynthesis, chorismate => phenylpyruvate => phenylalanine (module M00024, complete in this genome)]
1) Chorismate <=> Prephenate (R01715, EC 5.4.99.5). Catalysed by chorismate mutase / prephenate dehydratase: R2APBS1_1614.
2) Prephenate <=> Phenylpyruvate. Prephenate <=> Phenylpyruvate + H2O + CO2 (R01373, EC 4.2.1.51). Catalysed by chorismate mutase / prephenate dehydratase: R2APBS1_1614.
3) Phenylpyruvate <=> L-Phenylalanine. L-Phenylalanine + 2-Oxoglutarate <=> Phenylpyruvate + L-Glutamate (R00694, EC 2.6.1.1, 2.6.1.57, 2.6.1.9). Catalysed by aspartate aminotransferase: R2APBS1_1540; histidinol-phosphate aminotransferase: R2APBS1_1366; aromatic-amino-acid transaminase: R2APBS1_3581.

[Proline biosynthesis, glutamate => proline (module M00015, complete in this genome)]
1) L-Glutamate <=> L-Glutamyl 5-phosphate. ATP + L-Glutamate <=> ADP + L-Glutamyl 5-phosphate (R00239, EC 2.7.2.11). Catalysed by glutamate 5-kinase: R2APBS1_1211.
2) L-Glutamyl 5-phosphate <=> L-Glutamate 5-semialdehyde. L-Glutamate 5-semialdehyde + Orthophosphate + NADP+ <=> L-Glutamyl 5-phosphate + NADPH + H+ (R03313, EC 1.2.1.41). Catalysed by glutamate-5-semialdehyde dehydrogenase: R2APBS1_1212.
3) L-Glutamate 5-semialdehyde <=> (S)-1-Pyrroline-5-carboxylate. L-Glutamate 5-semialdehyde <=> (S)-1-Pyrroline-5-carboxylate + H2O (R03314). Non-enzymatic.
4) (S)-1-Pyrroline-5-carboxylate <=> L-Proline. L-Proline + NADP+ <=> (S)-1-Pyrroline-5-carboxylate + NADPH + H+ (R01251, EC 1.5.1.2). Catalysed by pyrroline-5-carboxylate reductase: R2APBS1_0847.

[UDP-Glc biosynthesis, Glc => UDP-Glc (module M00549, complete in this genome)]
1) alpha-D-Glucose <=> alpha-D-Glucose 6-phosphate. Reaction R01786 (R2APBS1_0166, R2APBS1_3541), as in step 1 of module M00001.
2) alpha-D-Glucose 6-phosphate <=> D-Glucose 1-phosphate. D-Glucose 1-phosphate <=> alpha-D-Glucose 6-phosphate (R00959, EC 5.4.2.2). Catalysed by phosphoglucomutase: R2APBS1_3910; phosphomannomutase / phosphoglucomutase: R2APBS1_0585, R2APBS1_3851.
3) D-Glucose 1-phosphate <=> UDP-glucose. UTP + D-Glucose 1-phosphate <=> Diphosphate + UDP-glucose (R00289, EC 2.7.7.9). Catalysed by UTP--glucose-1-phosphate uridylyltransferase: R2APBS1_1805.

[Phosphatidylcholine (PC) biosynthesis, PE => PC (module M00091, complete in this genome)]
1) Phosphatidylethanolamine <=> Phosphatidyl-N-methylethanolamine. S-Adenosyl-L-methionine + Phosphatidylethanolamine <=> S-Adenosyl-L-homocysteine + Phosphatidyl-N-methylethanolamine (R02056, EC 2.1.1.17). Catalysed by phosphatidylethanolamine/phosphatidyl-N-methylethanolamine N-methyltransferase: R2APBS1_1306.
2) Phosphatidyl-N-methylethanolamine <=> Phosphatidyl-N-dimethylethanolamine. S-Adenosyl-L-methionine + Phosphatidyl-N-methylethanolamine <=> S-Adenosyl-L-homocysteine + Phosphatidyl-N-dimethylethanolamine (R03424, EC 2.1.1.71). Catalysed by phosphatidylethanolamine/phosphatidyl-N-methylethanolamine N-methyltransferase: R2APBS1_1306.
3) Phosphatidyl-N-dimethylethanolamine <=> Phosphatidylcholine. S-Adenosyl-L-methionine + Phosphatidyl-N-dimethylethanolamine <=> S-Adenosyl-L-homocysteine + Phosphatidylcholine (R01320, EC 2.1.1.71). Catalysed by phosphatidylethanolamine/phosphatidyl-N-methylethanolamine N-methyltransferase: R2APBS1_1306.

[Phosphatidylethanolamine (PE) biosynthesis, PA => PS => PE (module M00093, complete in this genome)]
1) Phosphatidate <=> CDP-diacylglycerol. CTP + Phosphatidate <=> Diphosphate + CDP-diacylglycerol (R01799, EC 2.7.7.41). Catalysed by phosphatidate cytidylyltransferase: R2APBS1_1037.
2) CDP-diacylglycerol <=> Phosphatidylserine. CDP-diacylglycerol + L-Serine <=> CMP + Phosphatidylserine (R01800, EC 2.7.8.8). Catalysed by CDP-diacylglycerol---serine O-phosphatidyltransferase: R2APBS1_3585; CDP-diacylglycerol---serine O-phosphatidyltransferase: R2APBS1_0829.
3) Phosphatidylserine <=> Phosphatidylethanolamine. Phosphatidylserine <=> Phosphatidylethanolamine + CO2 (R02055, EC 4.1.1.65). Catalysed by phosphatidylserine decarboxylase: R2APBS1_1338, R2APBS1_3060.

[GDP-Man biosynthesis, Fru-6P => GDP-Man (module M01000, complete in this genome)]
1) D-Fructose 6-phosphate <=> D-Mannose 6-phosphate. D-Mannose 6-phosphate <=> D-Fructose 6-phosphate (R00772, EC 5.3.1.8). Catalysed by mannose-1-phosphate guanylyltransferase / mannose-6-phosphate isomerase: R2APBS1_0570.
2) D-Mannose 6-phosphate <=> D-Mannose 1-phosphate (R01818, EC 5.4.2.8). Catalysed by phosphomannomutase / phosphoglucomutase: R2APBS1_0585, R2APBS1_3851.
3) D-Mannose 1-phosphate <=> GDP-mannose. GTP + D-Mannose 1-phosphate <=> Diphosphate + GDP-mannose (R00885, EC 2.7.7.13). Catalysed by mannose-1-phosphate guanylyltransferase / mannose-6-phosphate isomerase: R2APBS1_0570.

[C10-C20 isoprenoid biosynthesis, bacteria (module M00364, complete in this genome)]
1) Dimethylallyl diphosphate + Isopentenyl diphosphate <=> Geranyl diphosphate. Dimethylallyl diphosphate + Isopentenyl diphosphate <=> Diphosphate + Geranyl diphosphate (R01658, EC 2.5.1.1). Catalysed by farnesyl diphosphate synthase: R2APBS1_1020.
2) Geranyl diphosphate + Isopentenyl diphosphate <=> trans,trans-Farnesyl diphosphate. Geranyl diphosphate + Isopentenyl diphosphate <=> Diphosphate + trans,trans-Farnesyl diphosphate (R02003, EC 2.5.1.10). Catalysed by farnesyl diphosphate synthase: R2APBS1_1020.
3) trans,trans-Farnesyl diphosphate + Isopentenyl diphosphate <=> Geranylgeranyl diphosphate. Reaction R02061. No gene is listed for this step.

[Glutathione biosynthesis, glutamate => glutathione (module M00118, complete in this genome)]
1) L-Glutamate <=> gamma-L-Glutamyl-L-cysteine. ATP + L-Glutamate + L-Cysteine <=> ADP + Orthophosphate + gamma-L-Glutamyl-L-cysteine (R00894, EC 6.3.2.2). Catalysed by glutamate---cysteine ligase: R2APBS1_3537.
2) gamma-L-Glutamyl-L-cysteine <=> Glutathione. ATP + gamma-L-Glutamyl-L-cysteine + Glycine <=> ADP + Orthophosphate + Glutathione (R00497, EC 6.3.2.3). Catalysed by glutathione synthase: R2APBS1_0859.

[Phosphate acetyltransferase-acetate kinase pathway, acetyl-CoA => acetate (module M00579, complete in this genome)]
1) Acetyl-CoA <=> Acetyl phosphate. Acetyl-CoA + Orthophosphate <=> CoA + Acetyl phosphate (R00230, EC 2.3.1.8). Catalysed by phosphate acetyltransferase: R2APBS1_2145.
2) Acetyl phosphate <=> Acetate. ATP + Acetate <=> ADP + Acetyl phosphate (R00315, EC 2.7.2.1). Catalysed by acetate kinase: R2APBS1_2146.

[Proline degradation, proline => glutamate (module M00970, complete in this genome)]
1) L-Proline <=> (S)-1-Pyrroline-5-carboxylate. L-Proline + Quinone <=> (S)-1-Pyrroline-5-carboxylate + Hydroquinone (R01253, EC 1.5.5.2). Catalysed by RHH-type transcriptional regulator, proline utilization regulon repressor / proline dehydrogenase / delta 1-pyrroline-5-carboxylate dehydrogenase: R2APBS1_0273.
2) (S)-1-Pyrroline-5-carboxylate <=> L-Glutamate 5-semialdehyde. L-Glutamate 5-semialdehyde <=> (S)-1-Pyrroline-5-carboxylate + H2O (R03314). Non-enzymatic.
3) L-Glutamate 5-semialdehyde <=> L-Glutamate. L-Glutamate 5-semialdehyde + NADP+ + H2O <=> L-Glutamate + NADPH + H+ (R13148, EC 1.2.1.88). Catalysed by 1-pyrroline-5-carboxylate dehydrogenase: R2APBS1_0798; RHH-type transcriptional regulator, proline utilization regulon repressor / proline dehydrogenase / delta 1-pyrroline-5-carboxylate dehydrogenase: R2APBS1_0273.

[UDP-GlcA/GalA biosynthesis, UDP-Glc => UDP-GlcA => UDP-GalA (module M00999, complete in this genome)]
1) UDP-glucose <=> UDP-glucuronate. UDP-glucose + H2O + 2 NAD+ <=> UDP-glucuronate + 2 NADH + 2 H+ (R00286, EC 1.1.1.22). Catalysed by UDPglucose 6-dehydrogenase: R2APBS1_2246.
2) UDP-glucuronate <=> UDP-D-galacturonate (R01385, EC 5.1.3.6). Catalysed by UDP-glucuronate 4-epimerase: R2APBS1_1046, R2APBS1_2153.

[KDO2-lipid A biosynthesis, Raetz pathway, LpxL-LpxM type (module M00060, partly present)]
1) UDP-N-acetyl-alpha-D-glucosamine <=> UDP-3-O-(3-hydroxytetradecanoyl)-N-acetylglucosamine. (3R)-3-Hydroxytetradecanoyl-[acyl-carrier protein] + UDP-N-acetyl-alpha-D-glucosamine <=> Acyl-carrier protein + UDP-3-O-(3-hydroxytetradecanoyl)-N-acetylglucosamine (R04567, EC 2.3.1.129). Catalysed by UDP-N-acetylglucosamine acyltransferase: R2APBS1_1031.
2) UDP-3-O-(3-hydroxytetradecanoyl)-N-acetylglucosamine <=> UDP-3-O-(3-hydroxytetradecanoyl)-D-glucosamine. UDP-3-O-(3-hydroxytetradecanoyl)-N-acetylglucosamine + H2O <=> UDP-3-O-(3-hydroxytetradecanoyl)-D-glucosamine + Acetate (R04587, EC 3.5.1.108). Catalysed by UDP-3-O-[3-hydroxymyristoyl] N-acetylglucosamine deacetylase: R2APBS1_3263.
3) UDP-3-O-(3-hydroxytetradecanoyl)-D-glucosamine <=> UDP-2,3-bis(3-hydroxytetradecanoyl)glucosamine. UDP-3-O-(3-hydroxytetradecanoyl)-D-glucosamine + (3R)-3-Hydroxytetradecanoyl-[acyl-carrier protein] <=> UDP-2,3-bis(3-hydroxytetradecanoyl)glucosamine + Acyl-carrier protein (R04550, EC 2.3.1.191). Catalysed by UDP-3-O-[3-hydroxymyristoyl] glucosamine N-acyltransferase: R2APBS1_1033.
4) UDP-2,3-bis(3-hydroxytetradecanoyl)glucosamine <=> Lipid X. UDP-2,3-bis(3-hydroxytetradecanoyl)glucosamine + H2O <=> UMP + Lipid X (R04549, EC 3.6.1.54). Catalysed by UDP-2,3-diacylglucosamine hydrolase: R2APBS1_2614.
